# Metabolic pathways - Hydrocarboniclastica marina (part 5 of 8)
KEGG pathway hmi01100
Organism: Hydrocarboniclastica marina (Prokaryotes > Bacteria > other Gammaproteobacteria > Hydrocarboniclastica)
Projected from a reference pathway through KEGG orthologs, so not all of it need apply to this organism.

## Thiamine biosynthesis, prokaryotes, AIR (+ DXP/tyrosine) => TMP/TPP (module M00127, partly present)
4) 1-Deoxy-D-xylulose 5-phosphate + Iminoglycine + Thiocarboxy-[sulfur-carrier protein] <=> 2-[(2R,5Z)-2-Carboxy-4-methylthiazol-5(2H)-ylidene]ethyl phosphate. 1-Deoxy-D-xylulose 5-phosphate + Iminoglycine + Thiocarboxy-[sulfur-carrier protein] <=> 2-[(2R,5Z)-2-Carboxy-4-methylthiazol-5(2H)-ylidene]ethyl phosphate + Sulfur-carrier protein + 2 H2O (R10247, EC 2.8.1.10). Catalysed by thiazole synthase: soil367_15675.
5) 2-[(2R,5Z)-2-Carboxy-4-methylthiazol-5(2H)-ylidene]ethyl phosphate <=> 2-(2-Carboxy-4-methylthiazol-5-yl)ethyl phosphate. Reaction R09977. No gene is listed for this step.
6) New starting compound: Aminoimidazole ribotide <=> 4-Amino-2-methyl-5-(phosphooxymethyl)pyrimidine. Aminoimidazole ribotide + S-Adenosyl-L-methionine <=> 4-Amino-2-methyl-5-(phosphooxymethyl)pyrimidine + 5'-Deoxyadenosine + L-Methionine + Formate + CO (R03472, EC 4.1.99.17). Catalysed by phosphomethylpyrimidine synthase: soil367_03235.
7) 4-Amino-2-methyl-5-(phosphooxymethyl)pyrimidine <=> 4-Amino-5-hydroxymethyl-2-methylpyrimidine diphosphate. ATP + 4-Amino-2-methyl-5-(phosphooxymethyl)pyrimidine <=> ADP + 4-Amino-5-hydroxymethyl-2-methylpyrimidine diphosphate (R04509, EC 2.7.4.7). Catalysed by hydroxymethylpyrimidine/phosphomethylpyrimidine kinase: soil367_02620.
8) 4-Amino-5-hydroxymethyl-2-methylpyrimidine diphosphate + 2-(2-Carboxy-4-methylthiazol-5-yl)ethyl phosphate <=> Thiamin monophosphate. 4-Amino-5-hydroxymethyl-2-methylpyrimidine diphosphate + 2-(2-Carboxy-4-methylthiazol-5-yl)ethyl phosphate <=> Thiamin monophosphate + Diphosphate + CO2 (R10712, EC 2.5.1.3). Catalysed by thiamine-phosphate pyrophosphorylase: soil367_02615.
9) Thiamin monophosphate <=> Thiamin diphosphate. ATP + Thiamin monophosphate <=> ADP + Thiamin diphosphate (R00617, EC 2.7.4.16). Catalysed by thiamine-monophosphate kinase: thiL (soil367_03565).

## Glyoxylate cycle (module M00012, partly present)
1) Acetyl-CoA + Oxaloacetate <=> Citrate. Reaction R00351 (gltA, soil367_14920), as in step 1 of module M00009.
2) Citrate <=> cis-Aconitate. Reaction R01325 (acnB, acnA), as in step 2 of module M00009.
3) cis-Aconitate <=> Isocitrate. Reaction R01900 (acnB, acnA), as in step 2 of module M00009.
4) Isocitrate <=> Glyoxylate. Isocitrate <=> Succinate + Glyoxylate (R00479, EC 4.1.3.1). Catalysed by isocitrate/methylisocitrate lyase: soil367_14325.
5) Acetyl-CoA + Glyoxylate <=> (S)-Malate. (S)-Malate + CoA <=> Acetyl-CoA + H2O + Glyoxylate (R00472, EC 2.3.3.9). Catalysed by malate synthase: soil367_06615.
6) (S)-Malate <=> Oxaloacetate. Reaction R00342. No gene is listed for this step.

## Pantothenate biosynthesis, valine/L-aspartate => pantothenate (module M00119, partly present)
1) L-Valine <=> 3-Methyl-2-oxobutanoic acid. Reaction R01214 (soil367_03120), as in step 5 of module M00019.
2) 3-Methyl-2-oxobutanoic acid <=> 2-Dehydropantoate. 5,10-Methylenetetrahydrofolate + 3-Methyl-2-oxobutanoic acid + H2O <=> Tetrahydrofolate + 2-Dehydropantoate (R01226, EC 2.1.2.11). Catalysed by 3-methyl-2-oxobutanoate hydroxymethyltransferase: panB (soil367_02545).
3) 2-Dehydropantoate <=> (R)-Pantoate. (R)-Pantoate + NADP+ <=> 2-Dehydropantoate + NADPH + H+ (R02472, EC 1.1.1.169). Catalysed by 2-dehydropantoate 2-reductase: soil367_10575, soil367_14365.
4) New starting compound: L-Aspartate <=> beta-Alanine. L-Aspartate <=> beta-Alanine + CO2 (R00489, EC 4.1.1.15). Catalysed by glutamate decarboxylase: panP.
5) (R)-Pantoate + beta-Alanine <=> Pantothenate. ATP + (R)-Pantoate + beta-Alanine <=> AMP + Diphosphate + Pantothenate (R02473, EC 6.3.2.1). Catalysed by pantoate--beta-alanine ligase: soil367_02540.

## Denitrification, nitrate => nitrogen (module M00529, partly present)
1) Nitrate <=> Nitrite. Nitrite + Acceptor + H2O <=> Nitrate + Reduced acceptor (R00798, EC 1.7.99.-). Catalysed by assimilatory nitrate reductase catalytic subunit: soil367_00670.
2) Nitrite <=> Nitric oxide. Nitric oxide + H2O + Ferricytochrome c <=> Nitrite + Ferrocytochrome c + H+ (R00783, EC 1.7.2.1). Catalysed by nitrite reductase (NO-forming): nirK (soil367_14385). Alternatively: Nitric oxide + H2O + Oxidized azurin <=> Nitrite + Reduced azurin + H+ (R00785, EC 1.7.2.1). Catalysed by nitrite reductase (NO-forming): nirK.
3) Nitric oxide <=> Nitrous oxide. 2 Nitric oxide + 2 Ferrocytochrome c + 2 H+ <=> Nitrous oxide + 2 Ferricytochrome c + H2O (R00294, EC 1.7.2.5). Catalysed by nitric oxide reductase subunit C: soil367_09045; nitric oxide reductase subunit B: soil367_09050, soil367_17550.
4) Nitrous oxide <=> Nitrogen. Nitrogen + 2 Ferricytochrome c + H2O <=> Nitrous oxide + 2 Ferrocytochrome c + 2 H+ (R02804, EC 1.7.2.4). Catalysed by nitrous-oxide reductase: soil367_13010.

## Purine degradation, xanthine => urea (module M00546, partly present)
1) Xanthine <=> Urate. Reaction R02103 (xdhA, xdhB), as in step 7 of module M00958.
2) Urate <=> 5-Hydroxyisourate. Reaction R02106 or R09514. No gene is listed for this step.
3) 5-Hydroxyisourate <=> 5-Hydroxy-2-oxo-4-ureido-2,5-dihydro-1H-imidazole-5-carboxylate. 5-Hydroxyisourate + H2O <=> 5-Hydroxy-2-oxo-4-ureido-2,5-dihydro-1H-imidazole-5-carboxylate (R06601, EC 3.5.2.17). Catalysed by 5-hydroxyisourate hydrolase: uraH (soil367_16885).
4) 5-Hydroxy-2-oxo-4-ureido-2,5-dihydro-1H-imidazole-5-carboxylate <=> (S)-Allantoin. 5-Hydroxy-2-oxo-4-ureido-2,5-dihydro-1H-imidazole-5-carboxylate <=> (S)-Allantoin + CO2 (R06604, EC 4.1.1.97). Catalysed by 2-oxo-4-hydroxy-4-carboxy-5-ureidoimidazoline decarboxylase: uraD (soil367_16880).
5) (S)-Allantoin <=> Allantoate. (S)-Allantoin + H2O <=> Allantoate (R02425, EC 3.5.2.5). Catalysed by allantoinase: puuE (soil367_16835).
6) Allantoate <=> Urea. Allantoate + H2O <=> (S)-Ureidoglycolate + Urea (R02422, EC 3.5.3.4). Catalysed by allantoicase: alc (soil367_16830).

## Trehalose biosynthesis, D-glucose-1P => trehalose (module M00565, partly present)
1) D-Glucose 1-phosphate <=> ADP-glucose. Reaction R00948. No gene is listed for this step.
2) ADP-glucose <=> Amylose. ADP-glucose + Amylose <=> ADP + Amylose (R02421, EC 2.4.1.21). Catalysed by starch synthase: soil367_08600.
3) Amylose <=> Starch (R02110, EC 2.4.1.18). Catalysed by 1,4-alpha-glucan branching enzyme: soil367_08605, soil367_08645.
4) Starch <=> Maltodextrin. Starch + n H2O <=> (n+1) Maltodextrin (R11261, EC 3.2.1.68). Catalysed by isoamylase: glgX (soil367_08630).
5) Maltodextrin <=> 1-alpha-D-[(1->4)-alpha-D-Glucosyl](n-1)-alpha-D-glucopyranoside (R01824, EC 5.4.99.15). Catalysed by (1->4)-alpha-D-glucan 1-alpha-D-glucosylmutase: treY (soil367_08620).
6) 1-alpha-D-[(1->4)-alpha-D-Glucosyl](n-1)-alpha-D-glucopyranoside <=> alpha,alpha-Trehalose. 1-alpha-D-[(1->4)-alpha-D-Glucosyl](n-1)-alpha-D-glucopyranoside + H2O <=> alpha,alpha-Trehalose + Maltodextrin (R11256, EC 3.2.1.141). Catalysed by maltooligosyltrehalose trehalohydrolase: treZ (soil367_08610).

## Methionine degradation (module M00035, partly present)
1) L-Methionine <=> S-Adenosyl-L-methionine. Reaction R00177 (soil367_03370), as in step 1 of module M00034.
2) S-Adenosyl-L-methionine <=> S-Adenosyl-L-homocysteine. S-Adenosyl-L-methionine + DNA cytosine <=> S-Adenosyl-L-homocysteine + 5-Methylcytosine in DNA (R04858, EC 2.1.1.37). Catalysed by DNA (cytosine-5)-methyltransferase 1: soil367_18440.
3) S-Adenosyl-L-homocysteine <=> L-Homocysteine. S-Adenosyl-L-homocysteine + H2O <=> Adenosine + L-Homocysteine (R00192, EC 3.13.2.1). Catalysed by adenosylhomocysteinase: soil367_03365.
4) L-Serine + L-Homocysteine <=> L-Cystathionine. Reaction R01290. No gene is listed for this step.

## C1-unit interconversion, prokaryotes (module M00140, partly present)
1) Tetrahydrofolate <=> 5,10-Methylenetetrahydrofolate. 5,10-Methylenetetrahydrofolate + Glycine + H2O <=> Tetrahydrofolate + L-Serine (R00945, EC 2.1.2.1). Catalysed by glycine hydroxymethyltransferase: soil367_03535.
2) 5,10-Methylenetetrahydrofolate <=> 5,10-Methenyltetrahydrofolate. 5,10-Methylenetetrahydrofolate + NADP+ <=> 5,10-Methenyltetrahydrofolate + NADPH (R01220, EC 1.5.1.5). Catalysed by methylenetetrahydrofolate dehydrogenase (NADP+) / methenyltetrahydrofolate cyclohydrolase: soil367_06620.
3) 5,10-Methenyltetrahydrofolate <=> 10-Formyltetrahydrofolate. 5,10-Methenyltetrahydrofolate + H2O <=> 10-Formyltetrahydrofolate + H+ (R01655, EC 3.5.4.9). Catalysed by methylenetetrahydrofolate dehydrogenase (NADP+) / methenyltetrahydrofolate cyclohydrolase: soil367_06620.
4) 10-Formyltetrahydrofolate <=> Tetrahydrofolate. Reaction R00943. No gene is listed for this step.

## C4-dicarboxylic acid cycle, phosphoenolpyruvate carboxykinase type (module M00170, partly present)
1) Phosphoenolpyruvate <=> Oxaloacetate. Reaction R00345 (soil367_04810), as in step 3 of module M00173.
2) Oxaloacetate <=> L-Aspartate. L-Aspartate + 2-Oxoglutarate <=> Oxaloacetate + L-Glutamate (R00355, EC 2.6.1.1). Catalysed by aspartate aminotransferase: soil367_07335.
3) L-Aspartate <=> Oxaloacetate. Reaction R00355 (soil367_07335), as in step 2 of module M00170.
4) Oxaloacetate <=> Phosphoenolpyruvate. ATP + Oxaloacetate <=> ADP + Phosphoenolpyruvate + CO2 (R00341, EC 4.1.1.49). Catalysed by phosphoenolpyruvate carboxykinase (ATP): soil367_01330.

## Isoleucine biosynthesis, pyruvate => 2-oxobutanoate (module M00535, partly present)
1) Pyruvate <=> (R)-2-Methylmalate. Reaction R07399. No gene is listed for this step.
2) (R)-2-Methylmalate <=> 2-Methylmaleate. (R)-2-Methylmalate <=> 2-Methylmaleate + H2O (R03896, EC 4.2.1.35). Catalysed by 3-isopropylmalate/(R)-2-methylmalate dehydratase large subunit: leuC, soil367_17085; 3-isopropylmalate/(R)-2-methylmalate dehydratase small subunit: leuD, soil367_17090.
3) 2-Methylmaleate <=> D-erythro-3-Methylmalate. 2-Methylmaleate + H2O <=> D-erythro-3-Methylmalate (R03898, EC 4.2.1.35). Catalysed by 3-isopropylmalate/(R)-2-methylmalate dehydratase large subunit: leuC, soil367_17085; 3-isopropylmalate/(R)-2-methylmalate dehydratase small subunit: leuD, soil367_17090.
4) D-erythro-3-Methylmalate <=> 2-Oxobutanoate. 2-Oxobutanoate + CO2 + NADH + H+ <=> D-erythro-3-Methylmalate + NAD+ (R00994, EC 1.1.1.85). Catalysed by 3-isopropylmalate dehydrogenase: leuB.

## Assimilatory nitrate reduction, nitrate => ammonia (module M00531, partly present)
1) Nitrate <=> Nitrite. Reaction R00798 (soil367_00670), as in step 1 of module M00529.
2) Nitrite <=> Ammonia. Ammonia + 3 NAD+ + 2 H2O <=> Nitrite + 3 NADH + 3 H+ (R00787, EC 1.7.1.15, 1.7.1.4). Catalysed by nitrite reductase (NADH) large subunit: soil367_00640; nitrite reductase (NADH) small subunit: nirD (soil367_00635); nitrite reductase [NAD(P)H] large subunit: soil367_00645. Alternatively: Ammonia + 3 NADP+ + 2 H2O <=> Nitrite + 3 NADPH + 3 H+ (R00789, EC 1.7.1.4). Catalysed by nitrite reductase [NAD(P)H] large subunit: soil367_00645.

## Fatty acid biosynthesis, initiation (module M00082, partly present)
1) Acetyl-CoA <=> Malonyl-CoA. ATP + Acetyl-CoA + HCO3- <=> ADP + Orthophosphate + Malonyl-CoA (R00742, EC 6.4.1.2). Catalysed by acetyl-CoA carboxylase, biotin carboxylase subunit: accC (soil367_15570); acetyl-CoA carboxylase carboxyl transferase subunit alpha: soil367_10785; acetyl-CoA carboxylase carboxyl transferase subunit beta: soil367_09835; acetyl-CoA carboxylase biotin carboxyl carrier protein: soil367_15565.
2) Malonyl-CoA <=> Malonyl-[acyl-carrier protein]. Malonyl-CoA + Acyl-carrier protein <=> CoA + Malonyl-[acyl-carrier protein] (R01626, EC 2.3.1.39). Catalysed by [acyl-carrier-protein] S-malonyltransferase: fabD (soil367_06535).
3) From the substrate of step 1: Acetyl-CoA <=> Acetyl-[acyl-carrier protein]. Reaction R01624. No gene is listed for this step.
4) Acetyl-[acyl-carrier protein] + Malonyl-[acyl-carrier protein] <=> Acetoacetyl-[acp]. Reaction R04355 (soil367_04220, soil367_17500, fabF), as in step 1 of module M00083.

## dTDP-L-Rha biosynthesis, Glc-1P => dTDP-L-Rha (module M00793, partly present)
1) D-Glucose 1-phosphate <=> dTDP-glucose. dTTP + D-Glucose 1-phosphate <=> Diphosphate + dTDP-glucose (R02328, EC 2.7.7.24). Catalysed by glucose-1-phosphate thymidylyltransferase: rfbA (soil367_11285).
2) dTDP-glucose <=> dTDP-4-oxo-6-deoxy-D-glucose. dTDP-glucose <=> dTDP-4-oxo-6-deoxy-D-glucose + H2O (R06513, EC 4.2.1.46). Catalysed by dTDP-glucose 4,6-dehydratase: rfbB (soil367_11290).
3) dTDP-4-oxo-6-deoxy-D-glucose <=> dTDP-4-dehydro-beta-L-rhamnose. Reaction R06514. No gene is listed for this step.
4) dTDP-4-dehydro-beta-L-rhamnose <=> dTDP-L-rhamnose. dTDP-L-rhamnose + NADP+ <=> dTDP-4-dehydro-beta-L-rhamnose + NADPH + H+ (R02777, EC 1.1.1.133). Catalysed by dTDP-4-dehydrorhamnose reductase: soil367_04215.

## Thiamine salvage pathway, HMP/HET => TMP (module M00899, partly present)
1) 5-(2-Hydroxyethyl)-4-methylthiazole <=> 4-Methyl-5-(2-phosphooxyethyl)thiazole. Reaction R04448. No gene is listed for this step.
2) New starting compound: 4-Amino-5-hydroxymethyl-2-methylpyrimidine <=> 4-Amino-2-methyl-5-(phosphooxymethyl)pyrimidine. ATP + 4-Amino-5-hydroxymethyl-2-methylpyrimidine <=> ADP + 4-Amino-2-methyl-5-(phosphooxymethyl)pyrimidine (R03471, EC 2.7.1.49). Catalysed by hydroxymethylpyrimidine/phosphomethylpyrimidine kinase: soil367_02620.
3) 4-Amino-2-methyl-5-(phosphooxymethyl)pyrimidine <=> 4-Amino-5-hydroxymethyl-2-methylpyrimidine diphosphate. Reaction R04509 (soil367_02620), as in step 7 of module M00127.
4) 4-Amino-5-hydroxymethyl-2-methylpyrimidine diphosphate + 4-Methyl-5-(2-phosphooxyethyl)thiazole <=> Thiamin monophosphate. 4-Amino-5-hydroxymethyl-2-methylpyrimidine diphosphate + 4-Methyl-5-(2-phosphooxyethyl)thiazole <=> Diphosphate + Thiamin monophosphate (R03223, EC 2.5.1.3). Catalysed by thiamine-phosphate pyrophosphorylase: soil367_02615.

## Tyrosine biosynthesis, chorismate => arogenate => tyrosine (module M00040, partly present)
1) Chorismate <=> Prephenate (R01715, EC 5.4.99.5). Catalysed by chorismate mutase / prephenate dehydratase: soil367_07265.
2) Prephenate <=> L-Arogenate. Reaction R01731. No gene is listed for this step.
3) L-Arogenate <=> L-Tyrosine. L-Arogenate + NAD+ <=> L-Tyrosine + CO2 + NADH + H+ (R00732, EC 1.3.1.43). Catalysed by cyclohexadieny/prephenate dehydrogenase / 3-phosphoshikimate 1-carboxyvinyltransferase: soil367_07275.

## GABA biosynthesis, eukaryotes, putrescine => GABA (module M00135, partly present)
1) Putrescine <=> N-Acetylputrescine. Reaction R01156. No gene is listed for this step.
2) N-Acetylputrescine <=> N4-Acetylaminobutanal. N-Acetylputrescine + H2O + Oxygen <=> N4-Acetylaminobutanal + Ammonia + Hydrogen peroxide (R04025, EC 1.4.3.4). Catalysed by monoamine oxidase: soil367_02225.
3) N4-Acetylaminobutanal <=> 4-Acetamidobutanoate. N4-Acetylaminobutanal + NAD+ + H2O <=> 4-Acetamidobutanoate + NADH + H+ (R05050, EC 1.2.1.3). Catalysed by aldehyde dehydrogenase (NAD+): soil367_02465.
4) 4-Acetamidobutanoate <=> 4-Aminobutanoate. Reaction R01987. No gene is listed for this step.

## Acylglycerol degradation (module M00098, partly present)
1) Triacylglycerol <=> 1,2-Diacyl-sn-glycerol. Triacylglycerol + H2O <=> 1,2-Diacyl-sn-glycerol + Fatty acid (R02250, EC 3.1.1.3). Catalysed by triacylglycerol lipase: soil367_13305, soil367_15295; TAG lipase / steryl ester hydrolase / phospholipase A2 / LPA acyltransferase: soil367_10020, soil367_17575.
2) 1,2-Diacyl-sn-glycerol <=> 1-Acylglycerol. 1,2-Diacyl-sn-glycerol + H2O <=> 1-Acylglycerol + Fatty acid (R02687, EC 3.1.1.3). Catalysed by triacylglycerol lipase: soil367_13305, soil367_15295; TAG lipase / steryl ester hydrolase / phospholipase A2 / LPA acyltransferase: soil367_10020, soil367_17575.
3) 1-Acylglycerol <=> Glycerol. Reaction R01351. No gene is listed for this step.

## Glycogen degradation, glycogen => glucose-6P (module M00855, partly present)
1) Starch <=> D-Glucose 1-phosphate. Starch + Orthophosphate <=> Amylose + D-Glucose 1-phosphate (R02111, EC 2.4.1.1). Catalysed by glycogen phosphorylase: glgP (soil367_14505); 4-alpha-glucanotransferase: malQ (soil367_08615).
2) D-Glucose 1-phosphate <=> D-Glucose 6-phosphate (R08639, EC 5.4.2.2). Catalysed by phosphomannomutase / phosphoglucomutase: soil367_15875.

## GDP-DDmanHep biosynthesis, sedoheptulose-7P => GDP-DDmanHep (module M01028, partly present)
1) Sedoheptulose 7-phosphate <=> D-glycero-alpha-D-manno-Heptose 7-phosphate (R09769, EC 5.3.1.28). Catalysed by D-sedoheptulose 7-phosphate isomerase: soil367_03825.
2) D-glycero-alpha-D-manno-Heptose 7-phosphate <=> D-glycero-alpha-D-manno-Heptose 1,7-bisphosphate. Reaction R09770. No gene is listed for this step.
3) D-glycero-alpha-D-manno-Heptose 1,7-bisphosphate <=> D-glycero-alpha-D-manno-Heptose 1-phosphate. D-glycero-alpha-D-manno-Heptose 1,7-bisphosphate + H2O <=> D-glycero-alpha-D-manno-Heptose 1-phosphate + Orthophosphate (R09771, EC 3.1.3.83). Catalysed by D-glycero-D-manno-heptose 1,7-bisphosphate phosphatase: soil367_00085.
4) D-glycero-alpha-D-manno-Heptose 1-phosphate <=> GDP-D-glycero-alpha-D-manno-heptose. Reaction R09772. No gene is listed for this step.

## UDP-GalNAcA biosynthesis, UDP-GlcNAc => UDP-GalNAcA (module M01036, partly present)
1) UDP-N-acetyl-alpha-D-glucosamine <=> UDP-N-acetyl-2-amino-2-deoxy-D-glucuronate. UDP-N-acetyl-alpha-D-glucosamine + 2 NAD+ + H2O <=> UDP-N-acetyl-2-amino-2-deoxy-D-glucuronate + 2 NADH + 2 H+ (R00421, EC 1.1.1.136). Catalysed by UDP-N-acetyl-D-glucosamine/UDP-N-acetyl-D-galactosamine dehydrogenase: soil367_10355.
2) UDP-N-acetyl-2-amino-2-deoxy-D-glucuronate <=> UDP-N-acetyl-D-galactosaminuronic acid. Reaction R08706. No gene is listed for this step.
3) From the substrate of step 1: UDP-N-acetyl-alpha-D-glucosamine <=> UDP-N-acetyl-D-galactosamine. Reaction R00418. No gene is listed for this step.
4) UDP-N-acetyl-D-galactosamine <=> UDP-N-acetyl-D-galactosaminuronic acid. UDP-N-acetyl-D-galactosamine + 2 NAD+ + H2O <=> UDP-N-acetyl-D-galactosaminuronic acid + 2 NADH + 2 H+ (R06894, EC 1.1.1.-). Catalysed by UDP-N-acetyl-D-glucosamine/UDP-N-acetyl-D-galactosamine dehydrogenase: soil367_10355.

## Lutein biosynthesis, plants, lycopene => lutein (module M01040, partly present)
1) Lycopene <=> delta-Carotene. Reaction R06963. No gene is listed for this step.
2) delta-Carotene <=> alpha-Carotene (R06962, EC 5.5.1.19). Catalysed by lycopene beta-cyclase: crtY.
3) alpha-Carotene <=> Zeinoxanthin. alpha-Carotene + 2 Reduced ferredoxin + H+ + Oxygen <=> Zeinoxanthin + 2 Oxidized ferredoxin + H2O (R07530, EC 1.14.15.24). Catalysed by beta-carotene 3-hydroxylase: soil367_17410.
4) Zeinoxanthin <=> Lutein. Reaction R07531. No gene is listed for this step.

## Dimethylsulfoniopropionate (DMSP) degradation, demethylation pathway, DMSP => methanethiol (module M00990, partly present)
1) S,S-Dimethyl-beta-propiothetin <=> 3-(Methylthio)propanoate. Reaction R10333. No gene is listed for this step.
2) 3-(Methylthio)propanoate <=> 3-(Methylthio)propanoyl-CoA. ATP + 3-(Methylthio)propanoate + CoA <=> AMP + Diphosphate + 3-(Methylthio)propanoyl-CoA (R10820, EC 6.2.1.44). Catalysed by 3-(methylthio)propionyl---CoA ligase: soil367_14060, soil367_17045.
3) 3-(Methylthio)propanoyl-CoA <=> 3-(Methylthio)acryloyl-CoA. 3-(Methylthio)propanoyl-CoA + Acceptor <=> 3-(Methylthio)acryloyl-CoA + Reduced acceptor (R11130, EC 1.3.99.41). Catalysed by 3-(methylsulfanyl)propanoyl-CoA dehydrogenase: soil367_05390, soil367_12025, soil367_12030.
4) 3-(Methylthio)acryloyl-CoA <=> Methanethiol + Acetaldehyde. Reaction R10936. No gene is listed for this step.

## Further reactions
* (25R)-3alpha,7alpha,12alpha-Trihydroxy-5beta-cholestan-26-oyl-CoA <=> (25S)-3alpha,7alpha,12alpha-Trihydroxy-5beta-cholestan-26-oyl-CoA (R08734, EC 5.1.99.4). Catalysed by alpha-methylacyl-CoA racemase: soil367_11030.
* (25R)-3alpha,7alpha-Dihydroxy-5beta-cholestanoyl-CoA <=> (25S)-3alpha,7alpha-Dihydroxy-5beta-cholestanoyl-CoA (R08739, EC 5.1.99.4). Catalysed by alpha-methylacyl-CoA racemase: soil367_11030.
* 3-Oxopropanoate <=> 3-Hydroxypropanoate. 3-Hydroxypropanoate + NADP+ <=> 3-Oxopropanoate + NADPH + H+ (R09289, EC 1.1.1.-). Catalysed by 3-hydroxy acid dehydrogenase / malonic semialdehyde reductase: soil367_14740.
* 3-Hydroxypropionyl-CoA <=> Propenoyl-CoA. 3-Hydroxypropionyl-CoA <=> Propenoyl-CoA + H2O (R03045, EC 4.2.1.17). Catalysed by enoyl-CoA hydratase: soil367_15270; 3-hydroxyacyl-CoA dehydrogenase / enoyl-CoA hydratase / 3-hydroxybutyryl-CoA epimerase: soil367_06185; 3-hydroxyacyl-CoA dehydrogenase / enoyl-CoA hydratase / 3-hydroxybutyryl-CoA epimerase / enoyl-CoA isomerase: soil367_08145.
* Propenoyl-CoA <=> Propanoyl-CoA. Propanoyl-CoA + NADP+ <=> Propenoyl-CoA + NADPH + H+ (R00919, EC 1.3.1.-). Catalysed by acrylyl-CoA reductase (NADPH): soil367_09685.
* 2-Hydroxymuconate <=> gamma-Oxalocrotonate (R03966, EC 5.3.2.6). Catalysed by 4-oxalocrotonate tautomerase: soil367_04985.
* 4-Hydroxy-2-oxopentanoate <=> Pyruvate + Acetaldehyde. Acetaldehyde + Pyruvate <=> 4-Hydroxy-2-oxopentanoate (R00750, EC 4.1.3.39). Catalysed by 4-hydroxy 2-oxovalerate aldolase: soil367_03160.
* 2-Hydroxy-5-methyl-cis,cis-muconate <=> 2-Oxo-5-methyl-cis-muconate (R05389, EC 5.3.2.6). Catalysed by 4-oxalocrotonate tautomerase: soil367_04985.
* 3-Oxo-OPC8-CoA <=> OPC6-CoA. OPC6-CoA + Acetyl-CoA <=> CoA + 3-Oxo-OPC8-CoA (R07891, EC 2.3.1.16). Catalysed by acetyl-CoA acyltransferase: soil367_02450, soil367_07320, soil367_08150.
* 3-Oxo-OPC6-CoA <=> OPC4-CoA. OPC4-CoA + Acetyl-CoA <=> CoA + 3-Oxo-OPC6-CoA (R07895, EC 2.3.1.16). Catalysed by acetyl-CoA acyltransferase: soil367_02450, soil367_07320, soil367_08150.
* 3-Oxo-OPC4-CoA <=> (+)-7-Isojasmonic acid CoA. (+)-7-Isojasmonic acid CoA + Acetyl-CoA <=> CoA + 3-Oxo-OPC4-CoA (R07899, EC 2.3.1.16). Catalysed by acetyl-CoA acyltransferase: soil367_02450, soil367_07320, soil367_08150.
* 2-Oxoglutarate <=> L-Glutamate. L-Glutamate + NADP+ + H2O <=> 2-Oxoglutarate + Ammonia + NADPH + H+ (R00248, EC 1.4.1.13, 1.4.1.4). Catalysed by glutamate dehydrogenase (NADP+): soil367_02470; glutamate synthase (NADPH) large chain: soil367_03505; glutamate synthase (NADPH) small chain: soil367_03510.
* Sirohydrochlorin <=> Cobalt-sirohydrochlorin. Sirohydrochlorin + Cobalt ion <=> Cobalt-sirohydrochlorin + 2 H+ (R05807, EC 4.99.1.3). Catalysed by sirohydrochlorin cobaltochelatase: soil367_08110.
* Cobyrinate <=> Cob(II)yrinate a,c diamide. Cobyrinate + 2 L-Glutamine + 2 ATP + 2 H2O <=> Cob(II)yrinate a,c diamide + 2 L-Glutamate + 2 ADP + 2 Orthophosphate (R05815, EC 6.3.5.11). Catalysed by cobyrinic acid a,c-diamide synthase: soil367_14605.
* trans-Anhydromevalonate 5-phosphate <=> Isopentenyl phosphate. trans-Anhydromevalonate 5-phosphate <=> Isopentenyl phosphate + CO2 (R12895, EC 4.1.1.126). Catalysed by flavin prenyltransferase: soil367_04145.
* 5-Aminopentanoate <=> 5-Oxopentanoate. 5-Aminopentanoate + 2-Oxoglutarate <=> 5-Oxopentanoate + L-Glutamate (R02274, EC 2.6.1.48). Catalysed by 4-aminobutyrate aminotransferase / (S)-3-amino-2-methylpropionate transaminase / 5-aminovalerate transaminase: gabT.
* 5-Oxopentanoate <=> Glutarate. 5-Oxopentanoate + NAD+ + H2O <=> Glutarate + NADH + H+ (R02401, EC 1.2.1.20). Catalysed by succinate-semialdehyde dehydrogenase / glutarate-semialdehyde dehydrogenase: soil367_14755, soil367_17825.
* Glutaryl-CoA <=> Crotonoyl-CoA. Glutaryl-CoA + Electron-transferring flavoprotein <=> Crotonoyl-CoA + Reduced electron-transferring flavoprotein + CO2 (R02488, EC 1.3.8.6). Catalysed by glutaryl-CoA dehydrogenase: soil367_02425.
* 1,4-Dihydroxy-2-naphthoyl-CoA <=> 1,4-Dihydroxy-2-naphthoate. 1,4-Dihydroxy-2-naphthoyl-CoA + H2O <=> 1,4-Dihydroxy-2-naphthoate + CoA (R07262, EC 3.1.2.28). Catalysed by 1,4-dihydroxy-2-naphthoyl-CoA hydrolase: soil367_07490.
* L-Lysine <=> D-Lysine (R00460, EC 5.1.1.10). Catalysed by amino-acid racemase: soil367_15420.
* Hydrogenobyrinate <=> Hydrogenobyrinate a,c diamide. Hydrogenobyrinate + 2 L-Glutamine + 2 ATP + 2 H2O <=> Hydrogenobyrinate a,c diamide + 2 Orthophosphate + 2 L-Glutamate + 2 ADP (R05224, EC 6.3.5.9). Catalysed by cobyrinic acid a,c-diamide synthase: soil367_14605.
* Hydrogenobyrinate a,c diamide <=> Cob(II)yrinate a,c diamide. Hydrogenobyrinate a,c diamide + Cobalt ion + ATP + H2O <=> Cob(II)yrinate a,c diamide + Orthophosphate + ADP + H+ (R05227, EC 6.6.1.2). Catalysed by cobaltochelatase CobN: soil367_14590.
* Hydroxypyruvate <=> D-Glycerate. D-Glycerate + NAD+ <=> Hydroxypyruvate + NADH + H+ (R01388, EC 1.1.1.29). Catalysed by glycerate dehydrogenase: soil367_03285, soil367_17055.
* 2-Phosphoglycolate <=> Glycolate. 2-Phosphoglycolate + H2O <=> Glycolate + Orthophosphate (R01334, EC 3.1.3.18). Catalysed by phosphoglycolate phosphatase: soil367_01065, soil367_06505, soil367_15740.
* D-Glycerate <=> 3-Phospho-D-glycerate. ATP + D-Glycerate <=> ADP + 3-Phospho-D-glycerate (R01514, EC 2.7.1.31). Catalysed by D-glycerate 3-kinase: soil367_07825.
* Glycine <=> Ammonia. Glycine + Tetrahydrofolate + NAD+ <=> 5,10-Methylenetetrahydrofolate + Ammonia + CO2 + NADH + H+ (R01221, EC 1.4.1.27). Catalysed by dihydrolipoyl dehydrogenase: lpdA, soil367_15650; glycine cleavage system H protein: gcvH (soil367_03255).
* Demethylmenaquinol <=> Menaquinol. Demethylmenaquinol + S-Adenosyl-L-methionine <=> Menaquinol + S-Adenosyl-L-homocysteine (R09736, EC 2.1.1.163). Catalysed by demethylmenaquinone methyltransferase / 2-methoxy-6-polyprenyl-1,4-benzoquinol methylase: soil367_14005.
* 5-Carboxy-2-pentenoyl-CoA <=> (3S)-3-Hydroxyadipyl-CoA. 5-Carboxy-2-pentenoyl-CoA + H2O <=> (3S)-3-Hydroxyadipyl-CoA (R06942, EC 4.2.1.17). Catalysed by enoyl-CoA hydratase: soil367_15270; 3-hydroxyacyl-CoA dehydrogenase / enoyl-CoA hydratase / 3-hydroxybutyryl-CoA epimerase: soil367_06185; 3-hydroxyacyl-CoA dehydrogenase / enoyl-CoA hydratase / 3-hydroxybutyryl-CoA epimerase / enoyl-CoA isomerase: soil367_08145.
* (3S)-3-Hydroxyadipyl-CoA <=> 3-Oxoadipyl-CoA. (3S)-3-Hydroxyadipyl-CoA + NAD+ <=> 3-Oxoadipyl-CoA + NADH + H+ (R06941, EC 1.1.1.35). Catalysed by 3-hydroxyacyl-CoA dehydrogenase / enoyl-CoA hydratase / 3-hydroxybutyryl-CoA epimerase: soil367_06185; 3-hydroxyacyl-CoA dehydrogenase / enoyl-CoA hydratase / 3-hydroxybutyryl-CoA epimerase / enoyl-CoA isomerase: soil367_08145.
* 3-Oxoadipyl-CoA <=> Succinyl-CoA. Succinyl-CoA + Acetyl-CoA <=> CoA + 3-Oxoadipyl-CoA (R00829, EC 2.3.1.16). Catalysed by acetyl-CoA acyltransferase: soil367_02450, soil367_07320, soil367_08150.
* Coproporphyrin III <=> Fe-coproporphyrin III. Fe-coproporphyrin III + 2 H+ <=> Coproporphyrin III + Fe2+ (R11329, EC 4.99.1.9). Catalysed by protoporphyrin/coproporphyrin ferrochelatase: soil367_01095.
* Pyruvate <=> L-Alanine. L-Alanine + 2-Oxoglutarate <=> Pyruvate + L-Glutamate (R00258, EC 2.6.1.2). Catalysed by alanine-synthesizing transaminase: soil367_06810.
* N-Acetyl-L-citrulline <=> L-Citrulline. N-Acetyl-L-citrulline + H2O <=> Acetate + L-Citrulline (R09107, EC 3.5.1.16). Catalysed by acetylornithine deacetylase: soil367_09340, soil367_15855.
* Anthraniloyl-CoA <=> 2-Methylquinolin-4-ol. Anthraniloyl-CoA + 2 Malonyl-CoA <=> 2-Methylquinolin-4-ol + 3 CO2 + 3 CoA (R12049, EC 2.3.1.-). Catalysed by acyl carrier protein: soil367_06545, acpP (soil367_17495).
* Indoleglycerol phosphate <=> Indole. Indoleglycerol phosphate <=> Indole + D-Glyceraldehyde 3-phosphate (R02340, EC 4.2.1.20). Catalysed by tryptophan synthase alpha chain: soil367_09840; tryptophan synthase beta chain: trpB.
* D-4'-Phosphopantothenate <=> (R)-4'-Phosphopantothenoyl-L-cysteine. CTP + D-4'-Phosphopantothenate + L-Cysteine <=> CMP + Diphosphate + (R)-4'-Phosphopantothenoyl-L-cysteine (R04231, EC 6.3.2.5). Catalysed by phosphopantothenoylcysteine decarboxylase / phosphopantothenate---cysteine ligase: coaBC (soil367_15885).
* (R)-4'-Phosphopantothenoyl-L-cysteine <=> Pantetheine 4'-phosphate. (R)-4'-Phosphopantothenoyl-L-cysteine <=> Pantetheine 4'-phosphate + CO2 (R03269, EC 4.1.1.36). Catalysed by phosphopantothenoylcysteine decarboxylase / phosphopantothenate---cysteine ligase: coaBC.
* Pantetheine 4'-phosphate <=> Dephospho-CoA. ATP + Pantetheine 4'-phosphate <=> Diphosphate + Dephospho-CoA (R03035, EC 2.7.7.3). Catalysed by pantetheine-phosphate adenylyltransferase: soil367_15945.
* Acetate <=> Acetyl-CoA. ATP + Acetate + CoA <=> AMP + Diphosphate + Acetyl-CoA (R00235, EC 6.2.1.1). Catalysed by acetyl-CoA synthetase: acs (soil367_04905).
* 5,10-Methylenetetrahydrofolate <=> 5-Methyltetrahydrofolate. 5-Methyltetrahydrofolate + NAD+ <=> 5,10-Methylenetetrahydrofolate + NADH + H+ (R07168, EC 1.5.1.54). Catalysed by methylenetetrahydrofolate reductase (NADH): metF (soil367_03360).
* Thiamin monophosphate <=> Thiamine. Thiamin monophosphate + H2O <=> Thiamine + Orthophosphate (R02135, EC 3.1.3.100). Catalysed by ribosome biogenesis GTPase / thiamine phosphate phosphatase: soil367_12170.
* UDP-N-acetyl-alpha-D-glucosamine <=> UDP-2-acetamido-2,6-dideoxy-beta-L-arabino-hexos-4-ulose. UDP-N-acetyl-alpha-D-glucosamine <=> UDP-2-acetamido-2,6-dideoxy-beta-L-arabino-hexos-4-ulose + H2O (R09697, EC 4.2.1.115). Catalysed by UDP-N-acetylglucosamine 4,6-dehydratase: pseB (soil367_06035).
* UDP-N-acetyl-alpha-D-glucosamine <=> UDP-2-acetamido-4-dehydro-2,6-dideoxyglucose. UDP-N-acetyl-alpha-D-glucosamine <=> UDP-2-acetamido-4-dehydro-2,6-dideoxyglucose + H2O (R10266, EC 4.2.1.135). Catalysed by UDP-N-acetylglucosamine 4,6-dehydratase: soil367_11215.
* 2-trans,6-trans-Farnesal <=> Farnesoic acid. 2-trans,6-trans-Farnesal + NAD+ + H2O <=> Farnesoic acid + NADH + H+ (R08146, EC 1.2.1.3). Catalysed by aldehyde dehydrogenase (NAD+): soil367_02465.
* L-Threonine <=> 2-Oxobutanoate. L-Threonine <=> 2-Oxobutanoate + Ammonia (R00996, EC 4.3.1.19). Catalysed by threonine dehydratase: soil367_04930, ilvA (soil367_14135).
* Ammonia <=> L-Glutamine. ATP + L-Glutamate + Ammonia <=> ADP + Orthophosphate + L-Glutamine (R00253, EC 6.3.1.2). Catalysed by glutamine synthetase: soil367_03080.
* Sedoheptulose 7-phosphate <=> D-glycero-beta-D-manno-Heptose 7-phosphate (R05645, EC 5.3.1.28). Catalysed by D-sedoheptulose 7-phosphate isomerase: soil367_03825.
* D-glycero-beta-D-manno-Heptose 1,7-bisphosphate <=> D-glycero-beta-D-manno-Heptose 1-phosphate. D-glycero-beta-D-manno-Heptose 1,7-bisphosphate + H2O <=> D-glycero-beta-D-manno-Heptose 1-phosphate + Orthophosphate (R05647, EC 3.1.3.82). Catalysed by D-glycero-D-manno-heptose 1,7-bisphosphate phosphatase: soil367_00085.
